One subsystem of Lactobacillus paracasei subsp. paracasei DSM 5622 (Tjmoutinho/Lactobacillus), a genome-scale metabolic model of Lacticaseibacillus paracasei subsp. paracasei ATCC 25302 = DSM 5622 = JCM 8130: 6 reactions and 1 gene.
The model file names no subsystems; reactions are grouped by the subsystem or pathway that their identifiers have in BiGG, VMH, KEGG or MetaCyc, so a group may be only a fragment of its pathway.

- 4-Coumaroyl-CoA + Pelargonin <-> CoA + Pelargonidin 3-O-beta-D-glucoside 5-O-(6-coumaroyl-beta-D-glucoside) in the cytosol. hydroxycinnamoyl-CoA:anthocyanidin 3,5-diglucoside 5-O-glucoside-6'''-O-hydroxycinnamoyltransferase (EC 2.3.1.153), encoded by 1423829_._3_._peg_._1035.
- Caffeoyl-CoA + Cyanin <-> CoA + Cyanidin 3-glucoside 5-caffeoylglucoside in the cytosol. hydroxycinnamoyl-CoA:anthocyanidin 3,5-diglucoside 5-O-glucoside-6'''-O-hydroxycinnamoyltransferase (EC 2.3.1.153), encoded by 1423829_._3_._peg_._1035.
- Caffeoyl-CoA + Delphin <-> CoA + Delphinidin 3-glucoside 5-caffoyl-glucoside in the cytosol. hydroxycinnamoyl-CoA:anthocyanidin 3,5-diglucoside 5-O-glucoside-6'''-O-hydroxycinnamoyltransferase (EC 2.3.1.153), encoded by 1423829_._3_._peg_._1035.
- 4-Coumaroyl-CoA + Delphin <-> CoA + Delphinidin 3-O-beta-D-glucoside 5-O-(6-coumaroyl-beta-D-glucoside) in the cytosol. hydroxycinnamoyl-CoA:anthocyanidin 3,5-diglucoside 5-O-glucoside-6'''-O-hydroxycinnamoyltransferase (EC 2.3.1.153), encoded by 1423829_._3_._peg_._1035.
- Caffeoyl-CoA + Pelargonin <-> CoA + Pelargonidin 3-glucoside 5-caffeoylglucoside in the cytosol. hydroxycinnamoyl-CoA:anthocyanidin 3,5-diglucoside 5-O-glucoside-6'''-O-hydroxycinnamoyltransferase (EC 2.3.1.153), encoded by 1423829_._3_._peg_._1035.
- 4-Coumaroyl-CoA + Cyanin <-> CoA + Cyanidin 3-O-beta-D-glucoside 5-O-(6-coumaroyl-beta-D-glucoside) in the cytosol. hydroxycinnamoyl-CoA:anthocyanidin 3,5-diglucoside 5-O-glucoside-6'''-O-hydroxycinnamoyltransferase (EC 2.3.1.153), encoded by 1423829_._3_._peg_._1035.

Subsystem: Anthocyanin biosynthesis